# Methane metabolism - Nonlabens sp. MIC269
KEGG pathway nom00680
Organism: Nonlabens sp. MIC269 (Prokaryotes > Bacteria > Bacteroidota > Nonlabens)
Genes are placed on KEGG's reference pathway by orthology. The organism may not use every step.
Class: Metabolism > Energy metabolism

Methane is metabolized principally by methanotrophs and methanogens in the global carbon cycle. Methanotrophs consume methane as the only source of carbon, while methanogens produce methane as a metabolic byproduct. Methylotrophs, which are microorganisms that can obtain energy for growth by oxidizing one-carbon compounds, such as methanol and methane, are situated between methanotrophs and methanogens. Methanogens can obtain energy for growth by converting a limited number of substrates to methane under anaerobic conditions. Three types of methanogenic pathways are known: CO2 to methane, methanol to methane, and acetate to methane. Methanogens use 2-mercaptoethanesulfonate (CoM; coenzyme M) as the terminal methyl carrier in methanogenesis and have four enzymes for CoM biosynthesis. Coenzyme B-Coenzyme M heterodisulfide reductase (Hdr), requiring for the final reaction steps of methanogenic pathway, is divided into two types: cytoplasmic HdrABC in most methanogens and membrane-bound HdrED in Methanosarcina species. In methanotrophs and methyltrophs methane is oxidized to form formaldehyde, which is at the diverging point for further oxidation to CO2 for energy source and assimilation for biosynthesis. There are three pathways that convert formaldehyde to C2 or C3 compounds: serine pathway, ribulose monophosphate pathway, and xylulose monophosphate pathway. The first two pathways are found in prokaryotes and the third is found in yeast. As a special case of methylotrophs, various amines can be used as carbon sources in trimethylamine metabolism.

Serine biosynthesis, glycerate-3P => serine (module M00020, complete in this genome)
Step 1: 3-Phospho-D-glycerate => 3-Phosphonooxypyruvate. 3-Phospho-D-glycerate + NAD+ <=> 3-Phosphonooxypyruvate + NADH + H+ (R01513, EC 1.1.1.95). Catalysed by D-3-phosphoglycerate dehydrogenase / 2-oxoglutarate reductase: AAT17_01475, AAT17_06105.
Step 2: 3-Phosphonooxypyruvate => O-Phospho-L-serine. O-Phospho-L-serine + 2-Oxoglutarate <=> 3-Phosphonooxypyruvate + L-Glutamate (R04173, EC 2.6.1.52). Catalysed by phosphoserine aminotransferase: AAT17_01470.
Step 3: O-Phospho-L-serine => L-Serine. O-Phospho-L-serine + H2O <=> L-Serine + Orthophosphate (R00582, EC 3.1.3.3). Catalysed by phosphoserine phosphatase: AAT17_00615.

Formaldehyde assimilation, xylulose monophosphate pathway (module M00344, partly present)
Step 1: Formaldehyde => Glycerone. Reaction R01440. No gene is listed for this step.
Step 2: Glycerone => Glycerone phosphate. Reaction R01011. No gene is listed for this step.
Step 3: Glycerone phosphate <=> D-Fructose 1,6-bisphosphate. D-Fructose 1,6-bisphosphate <=> Glycerone phosphate + D-Glyceraldehyde 3-phosphate (R01068, EC 4.1.2.13). Catalysed by fructose-bisphosphate aldolase, class II: AAT17_05305.
Step 4: D-Fructose 1,6-bisphosphate => D-Fructose 6-phosphate. D-Fructose 1,6-bisphosphate + H2O <=> D-Fructose 6-phosphate + Orthophosphate (R00762, EC 3.1.3.11). Catalysed by fructose-1,6-bisphosphatase I: AAT17_06135.

Further reactions
  Glycine => L-Serine. 5,10-Methylenetetrahydrofolate + Glycine + H2O <=> Tetrahydrofolate + L-Serine (R00945, EC 2.1.2.1). Catalysed by glycine hydroxymethyltransferase: glyA (AAT17_03265).
  2-Phospho-D-glycerate <=> Phosphoenolpyruvate. 2-Phospho-D-glycerate <=> Phosphoenolpyruvate + H2O (R00658, EC 4.2.1.11). Catalysed by enolase 1/2/3: eno (AAT17_03885).
  Oxaloacetate => (S)-Malate. (S)-Malate + NAD+ <=> Oxaloacetate + NADH + H+ (R00342, EC 1.1.1.37). Catalysed by malate dehydrogenase: AAT17_09980.
  Acetate <=> Acetyl-CoA. ATP + Acetate + CoA <=> AMP + Diphosphate + Acetyl-CoA (R00235, EC 6.2.1.1). Catalysed by acetyl-CoA synthetase: AAT17_04335.
  L-Tyrosine => Tyramine. L-Tyrosine <=> Tyramine + CO2 (R00736, EC 4.1.1.25). Catalysed by tyrosine decarboxylase / aspartate 1-decarboxylase: AAT17_11255.
  (2R)-3-Sulfolactate => 3-Sulfopyruvate. (2R)-3-Sulfolactate + NAD+ <=> 3-Sulfopyruvate + NADH + H+ (R07136, EC 1.1.1.37). Catalysed by malate dehydrogenase: AAT17_09980.
  D-Fructose 6-phosphate => D-Fructose 1,6-bisphosphate. ATP + D-Fructose 6-phosphate <=> ADP + D-Fructose 1,6-bisphosphate (R00756, EC 2.7.1.11). Catalysed by 6-phosphofructokinase 1: AAT17_11150.
  L-Serine => 5,10-Methylenetetrahydromethanopterin. L-Serine + 5,6,7,8-Tetrahydromethanopterin <=> 5,10-Methylenetetrahydromethanopterin + Glycine + H2O (R09099, EC 2.1.2.1). Catalysed by glycine hydroxymethyltransferase: glyA.
  2-Phospho-D-glycerate <=> 3-Phospho-D-glycerate (R01518, EC 5.4.2.12). Catalysed by 2,3-bisphosphoglycerate-independent phosphoglycerate mutase: AAT17_09445.

Modules complete in this genome
  Serine biosynthesis, glycerate-3P => serine (M00020)
